One subsystem of KBase model GCF_001514455.1, a genome-scale metabolic model of Serratia fonticola: 92 reactions and 106 genes.
The model file names no subsystems; reactions are grouped by the subsystem or pathway that their identifiers have in BiGG, VMH, KEGG or MetaCyc, so a group may be only a fragment of its pathway.

1. ADNt2r
   H+ [extracellular space] + Adenosine [extracellular space] ⇌ H+ [cytosol] + Adenosine [cytosol]
   Genes: AV650_RS25890 or AV650_RS10295

2. Transport of dicarboxylates, extracellular, EC 2.A.56.-.-
   H+ [extracellular space] + Fumarate [extracellular space] ⇌ H+ [cytosol] + Fumarate [cytosol]
   Genes: AV650_RS12635

3. Transport of succinate, extracellular, EC 2.A.56.-.-
   Succinate [extracellular space] + H+ [extracellular space] ⇌ Succinate [cytosol] + H+ [cytosol]
   Genes: AV650_RS12635

4. L-methionine R-oxide transport via ABC system
   H2O [cytosol] + ATP [cytosol] + L-methionine R-oxide [extracellular space] → ADP [cytosol] + Phosphate [cytosol] + H+ [cytosol] + L-methionine R-oxide [cytosol]
   Genes: AV650_RS24320 and AV650_RS24325 and AV650_RS11670

5. Lead (Pb+2) ABC transporter
   H2O [cytosol] + ATP [cytosol] + Pb [cytosol] → ADP [cytosol] + Phosphate [cytosol] + H+ [cytosol] + Pb [extracellular space]
   Genes: AV650_RS01515 and AV650_RS16850 and AV650_RS10105

6. glycine transport in/out via proton symport, EC 2.A.3.1.-
   Glycine [extracellular space] + H+ [extracellular space] ⇌ Glycine [cytosol] + H+ [cytosol]
   Genes: AV650_RS14155

7. oligopeptide-transporting ATPase, EC 3.6.3.23, 3.A.1.5.-
   H2O [cytosol] + ATP [cytosol] + L-alanylglycine [extracellular space] → ADP [cytosol] + Phosphate [cytosol] + H+ [cytosol] + L-alanylglycine [cytosol]
   Genes: AV650_RS18030 or (AV650_RS20755 and AV650_RS18040) or AV650_RS18035 or (AV650_RS23305 and AV650_RS01915 and AV650_RS13595 and AV650_RS06255) or (AV650_RS09880 and AV650_RS18055 and AV650_RS18050)

8. deoxyuridine transport in via proton symport
   H+ [extracellular space] + Deoxyuridine [extracellular space] ⇌ H+ [cytosol] + Deoxyuridine [cytosol]
   Genes: AV650_RS25890 or AV650_RS10295

9. Dipeptide transport via ABC system (ala-thr), EC 3.A.1.5.-
   H2O [cytosol] + ATP [cytosol] + ala-L-Thr-L [extracellular space] → ADP [cytosol] + Phosphate [cytosol] + H+ [cytosol] + ala-L-Thr-L [cytosol]
   Genes: AV650_RS18030 or (AV650_RS20755 and AV650_RS18040) or AV650_RS18035 or (AV650_RS23305 and AV650_RS06255 and AV650_RS13595 and AV650_RS01915) or (AV650_RS09880 and AV650_RS18055 and AV650_RS18050)

10. phosphate ABC transporter permease protein
   PPi [cytosol] + H+ [cytosol] → PPi [extracellular space] + H+ [extracellular space]
   Genes: AV650_RS04415

11. Transport of putrescine, extracellular
   H+ [extracellular space] + Putrescine [extracellular space] → H+ [cytosol] + Putrescine [cytosol]
   Genes: AV650_RS06075

12. Dipeptide transport via ABC system (ala-glu), EC 3.A.1.5.-
   H2O [cytosol] + ATP [cytosol] + ala-L-glu-L [extracellular space] → ADP [cytosol] + Phosphate [cytosol] + H+ [cytosol] + ala-L-glu-L [cytosol]
   Genes: AV650_RS18030 or (AV650_RS20755 and AV650_RS18040) or AV650_RS18035 or (AV650_RS23305 and AV650_RS01915 and AV650_RS13595 and AV650_RS06255) or (AV650_RS09880 and AV650_RS18050 and AV650_RS18055)

13. salicin transport via PEP:Pyr PTS
   Phosphoenolpyruvate [cytosol] + Salicin [extracellular space] ⇌ Pyruvate [cytosol] + Salicin-6P [cytosol]
   Genes: AV650_RS01330 and AV650_RS02750 and AV650_RS01960 and AV650_RS22645 and AV650_RS17210

14. INSt2r
   H+ [extracellular space] + Inosine [extracellular space] ⇌ H+ [cytosol] + Inosine [cytosol]
   Genes: AV650_RS25890 or AV650_RS10295

15. Transport of cytidine, extracellular
   H+ [extracellular space] + Cytidine [extracellular space] ⇌ H+ [cytosol] + Cytidine [cytosol]
   Genes: AV650_RS25890 or AV650_RS10295

16. glycerol-3-phosphate transport in via proton symport
   H+ [extracellular space] + Glycerol-3-phosphate [extracellular space] ⇌ H+ [cytosol] + Glycerol-3-phosphate [cytosol]
   Genes: AV650_RS01555

17. Transport of thymidine, extracellular
   H+ [extracellular space] + Thymidine [extracellular space] ⇌ H+ [cytosol] + Thymidine [cytosol]
   Genes: AV650_RS25890 or AV650_RS10295

18. Branched chain amino acid:H+ symporter (Leucine)
   H+ [extracellular space] + L-Leucine [extracellular space] ⇌ H+ [cytosol] + L-Leucine [cytosol]
   Genes: AV650_RS09625

19. oligopeptide-transporting ATPase, EC 3.6.3.23, 3.A.1.5.-
   H2O [cytosol] + ATP [cytosol] + Cys-Gly [extracellular space] → ADP [cytosol] + Phosphate [cytosol] + H+ [cytosol] + Cys-Gly [cytosol]
   Genes: AV650_RS18030 or (AV650_RS20755 and AV650_RS18040) or AV650_RS18035 or (AV650_RS23305 and AV650_RS06255 and AV650_RS13595 and AV650_RS01915) or (AV650_RS09880 and AV650_RS18055 and AV650_RS18050)

20. Ammonia transport via diffusion
   NH3 [extracellular space] ⇌ NH3 [cytosol]
   Genes: AV650_RS09915

21. hexanesulfonate transport via ABC system
   H2O [cytosol] + ATP [cytosol] + hexanesulfonate [extracellular space] → ADP [cytosol] + Phosphate [cytosol] + H+ [cytosol] + hexanesulfonate [cytosol]
   Genes: AV650_RS13400 and AV650_RS13405 and AV650_RS13415

22. oligopeptide-transporting ATPase, EC 3.6.3.23, 3.A.1.5.-
   H2O [cytosol] + ATP [cytosol] + Gly-Met [extracellular space] → ADP [cytosol] + Phosphate [cytosol] + H+ [cytosol] + Gly-Met [cytosol]
   Genes: AV650_RS18030 or (AV650_RS20755 and AV650_RS18040) or AV650_RS18035 or (AV650_RS23305 and AV650_RS01915 and AV650_RS13595 and AV650_RS06255) or (AV650_RS09880 and AV650_RS18050 and AV650_RS18055)

23. cytochrome oxidase bo3 (ubiquinol-8: 2.5 protons)
   0.5 O2 [cytosol] + 2.5 H+ [cytosol] + Ubiquinol-8 [cytosol] → H2O [cytosol] + 2.5 H+ [extracellular space] + Ubiquinone-8 [cytosol]
   Genes: AV650_RS09815 or AV650_RS09805 or AV650_RS09800 or AV650_RS09810 or (AV650_RS11265 and AV650_RS19320 and AV650_RS11270 and AV650_RS19325) or AV650_RS11225 or (AV650_RS13155 and AV650_RS13150)

24. Transport of deoxyadenosine, extracellular
   H+ [extracellular space] + Deoxyadenosine [extracellular space] ⇌ H+ [cytosol] + Deoxyadenosine [cytosol]
   Genes: AV650_RS10295 and AV650_RS25890

25. Hexadecanoate transport via proton symport
   H+ [extracellular space] + Palmitate [extracellular space] ⇌ H+ [cytosol] + Palmitate [cytosol]
   Genes: AV650_RS21915

26. oligopeptide-transporting ATPase, EC 3.6.3.23, 3.A.1.5.-
   H2O [cytosol] + ATP [cytosol] + ala-L-asp-L [extracellular space] → ADP [cytosol] + Phosphate [cytosol] + H+ [cytosol] + ala-L-asp-L [cytosol]
   Genes: AV650_RS18030 or (AV650_RS20755 and AV650_RS18040) or AV650_RS18035 or (AV650_RS23305 and AV650_RS06255 and AV650_RS13595 and AV650_RS01915) or (AV650_RS09880 and AV650_RS18050 and AV650_RS18055)

27. Transport of deoxycytidine, extracellular
   H+ [extracellular space] + Deoxycytidine [extracellular space] ⇌ H+ [cytosol] + Deoxycytidine [cytosol]
   Genes: AV650_RS25890 or AV650_RS10295

28. Branched chain amino acid:H+ symporter (Isoleucine)
   H+ [extracellular space] + L-Isoleucine [extracellular space] ⇌ H+ [cytosol] + L-Isoleucine [cytosol]
   Genes: AV650_RS09625

29. Gly-Phe ABC transporters, EC 3.A.1.5.-
   H2O [cytosol] + ATP [cytosol] + Gly-Phe [extracellular space] → ADP [cytosol] + Phosphate [cytosol] + H+ [cytosol] + Gly-Phe [cytosol]
   Genes: AV650_RS18030 or (AV650_RS20755 and AV650_RS18040) or AV650_RS18035 or (AV650_RS23305 and AV650_RS06255 and AV650_RS13595 and AV650_RS01915) or (AV650_RS09880 and AV650_RS18055 and AV650_RS18050)

30. D-serine transport via proton symport, EC 2.A.3.1.-
   H+ [extracellular space] + D-Serine [extracellular space] ⇌ H+ [cytosol] + D-Serine [cytosol]
   Genes: AV650_RS14155

31. SERt2, EC 2.A.42.-.-
   L-Serine [extracellular space] + H+ [extracellular space] ⇌ L-Serine [cytosol] + H+ [cytosol]
   Genes: AV650_RS14155 or (AV650_RS12875 and AV650_RS15235 and AV650_RS16695)

32. ferrichrome transport via ABC system
   H2O [cytosol] + ATP [cytosol] + Ferrichrome [extracellular space] → ADP [cytosol] + Phosphate [cytosol] + H+ [cytosol] + Ferrichrome [cytosol]
   Genes: AV650_RS25395 and AV650_RS25400 and AV650_RS25405

33. Aspartate-H+ symport
   L-Aspartate [extracellular space] + H+ [extracellular space] ⇌ L-Aspartate [cytosol] + H+ [cytosol]
   Genes: AV650_RS05310

34. Gly-Cys ABC transporters, EC 3.A.1.5.-
   H2O [cytosol] + ATP [cytosol] + Gly-Cys [extracellular space] → ADP [cytosol] + Phosphate [cytosol] + H+ [cytosol] + Gly-Cys [cytosol]
   Genes: AV650_RS18030 or (AV650_RS20755 and AV650_RS18040) or AV650_RS18035 or (AV650_RS23305 and AV650_RS01915 and AV650_RS13595 and AV650_RS06255) or (AV650_RS09880 and AV650_RS18050 and AV650_RS18055)

35. deoxyguanosine transport in via proton symport
   H+ [extracellular space] + Deoxyguanosine [extracellular space] ⇌ H+ [cytosol] + Deoxyguanosine [cytosol]
   Genes: AV650_RS25890 or AV650_RS10295

36. Xanthine ion-coupled transport, EC 2.A.40.-.-
   H+ [extracellular space] + XAN [extracellular space] ⇌ H+ [cytosol] + XAN [cytosol]
   Genes: AV650_RS10175 and AV650_RS03325 and AV650_RS18930

37. oligopeptide-transporting ATPase, EC 3.6.3.23, 3.A.1.5.-
   H2O [cytosol] + ATP [cytosol] + Gly-Gln [extracellular space] → ADP [cytosol] + Phosphate [cytosol] + H+ [cytosol] + Gly-Gln [cytosol]
   Genes: AV650_RS18030 or (AV650_RS20755 and AV650_RS18040) or AV650_RS18035 or (AV650_RS23305 and AV650_RS01915 and AV650_RS13595 and AV650_RS06255) or (AV650_RS09880 and AV650_RS18055 and AV650_RS18050)

38. allantoin transport in via proton symport
   H+ [extracellular space] + Allantoin [extracellular space] ⇌ H+ [cytosol] + Allantoin [cytosol]
   Genes: AV650_RS26250 or AV650_RS10165

39. deoxyinosine transport in via proton symport
   H+ [extracellular space] + Deoxyinosine [extracellular space] ⇌ H+ [cytosol] + Deoxyinosine [cytosol]
   Genes: AV650_RS25890 or AV650_RS10295

40. ATP phosphohydrolase (vitamin B12-importing), EC 3.6.3.33
   H2O [cytosol] + ATP [cytosol] + Vitamin B12r [extracellular space] → ADP [cytosol] + Phosphate [cytosol] + H+ [cytosol] + Vitamin B12r [cytosol]
   Genes: AV650_RS15755 and AV650_RS15745 and AV650_RS07855

41. D-alanine transport via proton symport, EC 2.A.3.1.-
   H+ [extracellular space] + D-Alanine [extracellular space] ⇌ H+ [cytosol] + D-Alanine [cytosol]
   Genes: AV650_RS14155 or AV650_RS14155

42. cytosine transport in via proton symport
   H+ [extracellular space] + Cytosine [extracellular space] ⇌ H+ [cytosol] + Cytosine [cytosol]
   Genes: AV650_RS14125 or AV650_RS26250

43. D-galactonate transport via proton symport, reversible
   H+ [extracellular space] + D-Galactonate [extracellular space] ⇌ H+ [cytosol] + D-Galactonate [cytosol]
   Genes: AV650_RS16715 and AV650_RS25305 and AV650_RS11885

44. Na+/malate symporter
   L-Malate [extracellular space] + Na+ [extracellular space] ⇌ L-Malate [cytosol] + Na+ [cytosol]
   Genes: AV650_RS07520

45. Maltose permease MAL31, EC 2.A.56.-.-
   H+ [extracellular space] + L-Malate [extracellular space] ⇌ H+ [cytosol] + L-Malate [cytosol]
   Genes: AV650_RS07520

46. Thiamine transporter
   H+ [extracellular space] + Thiamin [extracellular space] ⇌ H+ [cytosol] + Thiamin [cytosol]
   Genes: AV650_RS26250

47. monosaccharide-transporting ATPase, EC 3.6.3.17
   H2O [cytosol] + ATP [cytosol] + Thyminose [extracellular space] → ADP [cytosol] + Phosphate [cytosol] + H+ [cytosol] + Thyminose [cytosol]
   Genes: AV650_RS03115 and AV650_RS17785 and AV650_RS17770 and AV650_RS13725 and AV650_RS20610 and AV650_RS13720 and AV650_RS00575 and AV650_RS03120 and AV650_RS17345 and AV650_RS03110 and AV650_RS17340 and AV650_RS27405 and AV650_RS20605 and AV650_RS03105

48. Arsenate transporter
   Arsenate [cytosol] → Arsenate [extracellular space]
   Genes: AV650_RS09365

49. Inorganic phosphate transporter, EC 2.A.20.-.-
   Phosphate [cytosol] + H+ [cytosol] → Phosphate [extracellular space] + H+ [extracellular space]
   Genes: AV650_RS04415

50. ZN2t4
   Zn2+ [cytosol] + H+ [extracellular space] + K+ [extracellular space] ⇌ Zn2+ [extracellular space] + H+ [cytosol] + K+ [cytosol]
   Genes: AV650_RS11355

51. L-tryptophan transport in via proton symport, EC 2.A.3.1.-
   L-Tryptophan [extracellular space] + H+ [extracellular space] ⇌ L-Tryptophan [cytosol] + H+ [cytosol]
   Genes: AV650_RS20695 or (AV650_RS19185 and AV650_RS25620)

52. Gly-Try ABC transporters, EC 3.A.1.5.-
   H2O [cytosol] + ATP [cytosol] + Gly-Tyr [extracellular space] → ADP [cytosol] + Phosphate [cytosol] + H+ [cytosol] + Gly-Tyr [cytosol]
   Genes: AV650_RS18030 or (AV650_RS20755 and AV650_RS18040) or AV650_RS18035 or (AV650_RS23305 and AV650_RS01915 and AV650_RS13595 and AV650_RS06255) or (AV650_RS09880 and AV650_RS18050 and AV650_RS18055)

53. Proton sodium antiport
   H+ [cytosol] + Na+ [extracellular space] ⇌ H+ [extracellular space] + Na+ [cytosol]
   Genes: AV650_RS07325 or (AV650_RS11700 and AV650_RS16910)

54. Tetradecanoate transport via proton symport
   H+ [extracellular space] + Myristic acid [extracellular space] ⇌ H+ [cytosol] + Myristic acid [cytosol]
   Genes: AV650_RS21915

55. D-glucarate transport via proton symport, reversible, EC 2.A.3.1.-
   H+ [extracellular space] + D-Glucarate [extracellular space] ⇌ H+ [cytosol] + D-Glucarate [cytosol]
   Genes: AV650_RS07885

56. cobalt transport in/out via permease (no H+)
   Co2+ [cytosol] ⇌ Co2+ [extracellular space]
   Genes: AV650_RS17550 and AV650_RS01625 and AV650_RS12835

57. Guanosine ion-coupled transport
   H+ [extracellular space] + Guanosine [extracellular space] ⇌ H+ [cytosol] + Guanosine [cytosol]
   Genes: AV650_RS10295

58. L-methionine S-oxide transport via ABC system
   H2O [cytosol] + ATP [cytosol] + L-Methionine S-oxide [extracellular space] → ADP [cytosol] + Phosphate [cytosol] + H+ [cytosol] + L-Methionine S-oxide [cytosol]
   Genes: AV650_RS24320 and AV650_RS24325 and AV650_RS11670

59. chlorideion transport out via diffusion
   Cl- [cytosol] ⇌ Cl- [extracellular space]
   Genes: AV650_RS16390 and AV650_RS22430

60. Transport of a-ketoglutarate, extracellular, EC 2.A.1.6.-
   2-Oxoglutarate [extracellular space] + H+ [extracellular space] ⇌ 2-Oxoglutarate [cytosol] + H+ [cytosol]
   Genes: AV650_RS07520

61. oligopeptide-transporting ATPase, EC 3.6.3.23, 3.A.1.5.-
   H2O [cytosol] + ATP [cytosol] + Ala-Leu [extracellular space] → ADP [cytosol] + Phosphate [cytosol] + H+ [cytosol] + Ala-Leu [cytosol]
   Genes: AV650_RS18030 or (AV650_RS20755 and AV650_RS18040) or AV650_RS18035 or (AV650_RS23305 and AV650_RS06255 and AV650_RS13595 and AV650_RS01915) or (AV650_RS09880 and AV650_RS18055 and AV650_RS18050)

62. cadminum transport out via antiport
   H+ [extracellular space] + K+ [extracellular space] + Cd2+ [cytosol] ⇌ H+ [cytosol] + K+ [cytosol] + Cd2+ [extracellular space]
   Genes: AV650_RS11355

63. cysteate transport via ABC system
   H2O [cytosol] + ATP [cytosol] + L-Cysteate [extracellular space] → ADP [cytosol] + Phosphate [cytosol] + H+ [cytosol] + L-Cysteate [cytosol]
   Genes: AV650_RS13400 and AV650_RS13405 and AV650_RS13415

64. oligopeptide-transporting ATPase, EC 3.6.3.23
   H2O [cytosol] + ATP [cytosol] + gly-asp-L [extracellular space] → ADP [cytosol] + Phosphate [cytosol] + H+ [cytosol] + gly-asp-L [cytosol]
   Genes: AV650_RS18030 or (AV650_RS20755 and AV650_RS18040) or AV650_RS18035 or (AV650_RS23305 and AV650_RS01915 and AV650_RS13595 and AV650_RS06255) or (AV650_RS09880 and AV650_RS18050 and AV650_RS18055)

65. nitrate transport in via proton symport
   H+ [extracellular space] + Nitrate [extracellular space] ⇌ H+ [cytosol] + Nitrate [cytosol]
   Genes: AV650_RS19395 and AV650_RS26015

66. MOPS transport via ABC system
   H2O [cytosol] + ATP [cytosol] + MOPS [extracellular space] → ADP [cytosol] + Phosphate [cytosol] + H+ [cytosol] + MOPS [cytosol]
   Genes: AV650_RS13400 and AV650_RS13405 and AV650_RS13415

67. Hypoxanthine ion-coupled transport
   H+ [extracellular space] + HYXN [extracellular space] ⇌ H+ [cytosol] + HYXN [cytosol]
   Genes: AV650_RS02915

68. Dipeptide transport via ABC system (gly-pro-L), EC 3.A.1.5.-
   H2O [cytosol] + ATP [cytosol] + gly-pro-L [extracellular space] → ADP [cytosol] + Phosphate [cytosol] + H+ [cytosol] + gly-pro-L [cytosol]
   Genes: AV650_RS18030 or (AV650_RS20755 and AV650_RS18040) or AV650_RS18035 or (AV650_RS23305 and AV650_RS01915 and AV650_RS13595 and AV650_RS06255) or (AV650_RS09880 and AV650_RS18055 and AV650_RS18050)

69. D-ribose transport out via ABC system, EC 3.A.1.2.-
   H2O [cytosol] + ATP [cytosol] + D-Ribose [cytosol] → ADP [cytosol] + Phosphate [cytosol] + H+ [cytosol] + D-Ribose [extracellular space]
   Genes: AV650_RS03115 and AV650_RS17770 and AV650_RS17785 and AV650_RS13725 and AV650_RS20610 and AV650_RS13720 and AV650_RS00575 and AV650_RS03120 and AV650_RS17345 and AV650_RS03110 and AV650_RS17340 and AV650_RS27405 and AV650_RS20605 and AV650_RS03105

70. Gly-Leu ABC transporters, EC 3.A.1.5.-
   H2O [cytosol] + ATP [cytosol] + Gly-Leu [extracellular space] → ADP [cytosol] + Phosphate [cytosol] + H+ [cytosol] + Gly-Leu [cytosol]
   Genes: AV650_RS18030 or (AV650_RS20755 and AV650_RS18040) or AV650_RS18035 or (AV650_RS23305 and AV650_RS06255 and AV650_RS13595 and AV650_RS01915) or (AV650_RS09880 and AV650_RS18055 and AV650_RS18050)

71. TYRt6, EC 2.A.3.1.-
   H+ [extracellular space] + L-Tyrosine [extracellular space] ⇌ H+ [cytosol] + L-Tyrosine [cytosol]
   Genes: (AV650_RS19185 and AV650_RS25620) or AV650_RS21160

72. ABC-type manganese permease complex, EC 3.6.3.35, 3.A.1.15.-, 7.2.2.c
   H2O [cytosol] + ATP [cytosol] + Mn2+ [extracellular space] → ADP [cytosol] + Phosphate [cytosol] + Mn2+ [cytosol] + H+ [cytosol]
   Genes: AV650_RS15190 and AV650_RS15195 and AV650_RS15185 and AV650_RS15200

73. O2 transport via diffusion
   O2 [extracellular space] ⇌ O2 [cytosol]

74. Vitamin ABC transport
   H2O [cytosol] + ATP [cytosol] + Vitamin B12 [extracellular space] → ADP [cytosol] + Phosphate [cytosol] + H+ [cytosol] + Vitamin B12 [cytosol]
   Genes: AV650_RS15755 and AV650_RS15745 and AV650_RS07855

75. Dipeptide transport via ABC system (gly-glu)
   H2O [cytosol] + ATP [cytosol] + gly-glu-L [extracellular space] → ADP [cytosol] + Phosphate [cytosol] + H+ [cytosol] + gly-glu-L [cytosol]
   Genes: AV650_RS18030 or (AV650_RS20755 and AV650_RS18040) or AV650_RS18035 or (AV650_RS23305 and AV650_RS06255 and AV650_RS13595 and AV650_RS01915) or (AV650_RS09880 and AV650_RS18055 and AV650_RS18050)

76. L-valine transport in via proton symport
   H+ [extracellular space] + L-Valine [extracellular space] ⇌ H+ [cytosol] + L-Valine [cytosol]
   Genes: AV650_RS09625

77. oligopeptide-transporting ATPase, EC 3.6.3.23, 3.A.1.5.-
   H2O [cytosol] + ATP [cytosol] + Ala-Gln [extracellular space] → ADP [cytosol] + Phosphate [cytosol] + H+ [cytosol] + Ala-Gln [cytosol]
   Genes: AV650_RS18030 or (AV650_RS20755 and AV650_RS18040) or AV650_RS18035 or (AV650_RS23305 and AV650_RS01915 and AV650_RS13595 and AV650_RS06255) or (AV650_RS09880 and AV650_RS18055 and AV650_RS18050)

78. Uracil permease, EC 2.A.40.-.-
   H+ [extracellular space] + Uracil [extracellular space] ⇌ H+ [cytosol] + Uracil [cytosol]
   Genes: AV650_RS26250 or AV650_RS23040

79. Dipeptide transport via ABC system (met-ala), EC 3.A.1.5.-
   H2O [cytosol] + ATP [cytosol] + met-L-ala-L [extracellular space] → ADP [cytosol] + Phosphate [cytosol] + H+ [cytosol] + met-L-ala-L [cytosol]
   Genes: AV650_RS18030 or (AV650_RS20755 and AV650_RS18040) or AV650_RS18035 or (AV650_RS23305 and AV650_RS01915 and AV650_RS13595 and AV650_RS06255) or (AV650_RS09880 and AV650_RS18050 and AV650_RS18055)

80. Dipeptide transport via ABC system (gly-asn), EC 3.A.1.5.-
   H2O [cytosol] + ATP [cytosol] + gly-asn-L [extracellular space] → ADP [cytosol] + Phosphate [cytosol] + H+ [cytosol] + gly-asn-L [cytosol]
   Genes: AV650_RS18030 or (AV650_RS20755 and AV650_RS18040) or AV650_RS18035 or (AV650_RS23305 and AV650_RS01915 and AV650_RS13595 and AV650_RS06255) or (AV650_RS09880 and AV650_RS18055 and AV650_RS18050)

81. Octadecanoate transport via proton symport
   H+ [extracellular space] + ocdca [extracellular space] ⇌ H+ [cytosol] + ocdca [cytosol]
   Genes: AV650_RS21915

82. oligopeptide-transporting ATPase, EC 3.6.3.23, 3.A.1.5.-
   H2O [cytosol] + ATP [cytosol] + Ala-His [extracellular space] → ADP [cytosol] + Phosphate [cytosol] + H+ [cytosol] + Ala-His [cytosol]
   Genes: AV650_RS18030 or (AV650_RS20755 and AV650_RS18040) or AV650_RS18035 or (AV650_RS23305 and AV650_RS01915 and AV650_RS13595 and AV650_RS06255) or (AV650_RS09880 and AV650_RS18055 and AV650_RS18050)

83. PHEt6, EC 2.A.3.1.-
   L-Phenylalanine [extracellular space] + H+ [extracellular space] ⇌ L-Phenylalanine [cytosol] + H+ [cytosol]
   Genes: AV650_RS19185 and AV650_RS25620

84. Myo-inositol transporter 1
   H+ [extracellular space] + L-Inositol [extracellular space] ⇌ H+ [cytosol] + L-Inositol [cytosol]
   Genes: AV650_RS04460

85. CO2 transporter via diffusion
   CO2 [extracellular space] ⇌ CO2 [cytosol]

86. transport of 4-hydroxybenzyl alcohol [extraorganism-cytosol](passive)
   4-Hydroxy-benzylalcohol [cytosol] → 4-Hydroxy-benzylalcohol [extracellular space]

87. Copper transport via ABC system
   H2O [cytosol] + ATP [cytosol] + Cu2+ [extracellular space] → ADP [cytosol] + Phosphate [cytosol] + Cu2+ [cytosol] + H+ [cytosol]
   Genes: AV650_RS01515 and AV650_RS16850 and AV650_RS10105

88. Copper-transporting ATPase, EC 3.6.3.-, 3.6.3.4, 3.A.3.-.-
   H2O [cytosol] + ATP [cytosol] + Cu2+ [cytosol] → ADP [cytosol] + Phosphate [cytosol] + Cu2+ [extracellular space] + H+ [cytosol]
   Genes: AV650_RS01515 and AV650_RS16850 and AV650_RS10105

89. Mg2+-importing ATPase, EC 3.6.3.2, 7.2.2.m
   H2O [cytosol] + ATP [cytosol] + Mg [extracellular space] → ADP [cytosol] + Phosphate [cytosol] + H+ [cytosol] + Mg [cytosol]

90. magnesium transport in/out via permease (no H+), EC 1.A.35.-.-
   Mg [cytosol] ⇌ Mg [extracellular space]
   Genes: AV650_RS01625 and AV650_RS17550 and AV650_RS12835

91. EX_pro_L_e
   L-Proline [cytosol] ⇌ L-Proline [extracellular space]
   Genes: AV650_RS07305 and AV650_RS14440

92. L-proline transport in via proton symport
   H+ [extracellular space] + L-Proline [extracellular space] ⇌ H+ [cytosol] + L-Proline [cytosol]
   Genes: AV650_RS07305 and AV650_RS14440

Subsystem: Transport